One subsystem of Path2Models BMID000000140324, a genome-scale metabolic model of Thermoproteus uzoniensis (strain 768-20): 37 reactions and 43 genes.
The model assigns no subsystems; reactions are grouped by the KEGG pathway of their KEGG reaction, so a group may be only a fragment of its pathway. Arrows are two-way because the pipeline did not curate directions.

reaction | equation | compartment | EC | gene rule | PMID
D-fructose-1,6-bisphosphate D-glyceraldehyde-3-phosphate-lyase (glycerone-phosphate-forming) | D-fructofuranose 1,6-bisphosphate(4-) <-> D-glyceraldehyde 3-phosphate + glycerone phosphate | intracellular | 4.1.2.13 | TUZN_RS01860 [TUZN_0390] or fbp [TUZN_1742] | -
D-glyceraldehyde-3-phosphate aldose-ketose-isomerase | glycerone phosphate <-> D-glyceraldehyde 3-phosphate | intracellular | 5.3.1.1 | tpiA [TUZN_1116] | -
D-glyceraldehyde-3-phosphate:NAD+ oxidoreductase (phosphorylating) | H(+) + NADH(2-) + 3-phosphonato-D-glyceroyl phosphate(4-) <-> D-glyceraldehyde 3-phosphate + NAD(+) + phosphate | intracellular | 1.2.1.12, 1.2.1.13, 1.2.1.59 | TUZN_RS09740 [TUZN_2003] | -
D-glyceraldehyde-3-phosphate:NADP+ oxidoreductase (phosphorylating) | H(+) + 3-phosphonato-D-glyceroyl phosphate(4-) + NADPH <-> NADP(+) + D-glyceraldehyde 3-phosphate + phosphate | intracellular | 1.2.1.13, 1.2.1.59 | TUZN_RS09740 [TUZN_2003] | -
D-glyceraldehyde-3-phosphate:ferredoxin oxidoreductase | 2 H(+) + 3-phospho-D-glycerate + 2 reduced ferredoxin <-> 2 oxidized ferredoxin + H2O + D-glyceraldehyde 3-phosphate | intracellular | 1.2.7.5, 1.2.7.6 | TUZN_RS06970 [TUZN_1446] or TUZN_RS08395 [TUZN_1735] or TUZN_RS10495 [TUZN_2158] | -
D-glyceraldehyde 3-phosphate:NADP+ oxidoreductase | H2O + NADP(+) + D-glyceraldehyde 3-phosphate <-> 2 H(+) + 3-phospho-D-glycerate + NADPH | intracellular | 1.2.1.9 | TUZN_RS06970 [TUZN_1446] or TUZN_RS08395 [TUZN_1735] or TUZN_RS10495 [TUZN_2158] | -
2-Phospho-D-glycerate 2,3-phosphomutase | 3-phospho-D-glycerate <-> 2-phospho-D-glycerate | intracellular | 5.4.2.1, 5.4.2.4 | TUZN_RS06835 [TUZN_1419] | -
2-phospho-D-glycerate hydro-lyase (phosphoenolpyruvate-forming) | H2O + phosphoenolpyruvate <-> 2-phospho-D-glycerate | intracellular | 4.2.1.11 | eno [TUZN_1605] | -
ATP:3-phospho-D-glycerate 1-phosphotransferase | 3-phosphonato-D-glyceroyl phosphate(4-) + ADP <-> 3-phospho-D-glycerate + ATP | intracellular | 2.7.2.3 | TUZN_RS09735 [TUZN_2002] | -
pyruvate:ferredoxin 2-oxidoreductase (CoA-acetylating) | H(+) + CO(2) + reduced ferredoxin + acetyl-CoA(4-) <-> CoA + oxidized ferredoxin + pyruvate | intracellular | 1.2.7.-, 1.2.7.1 | TUZN_RS04750 [TUZN_0992] or TUZN_RS04755 [TUZN_0993] or TUZN_RS04760 [TUZN_0994] or TUZN_RS06980 [TUZN_1448] or TUZN_RS06985 [TUZN_1449] or TUZN_RS06990 [TUZN_1450] or porB [TUZN_1451] or TUZN_RS08320 [TUZN_1720] or TUZN_RS08325 [TUZN_1721] or TUZN_RS08330 [TUZN_1722] or TUZN_RS08335 [TUZN_1723] or TUZN_RS01265 [TUZN_0270] or TUZN_RS04920 [TUZN_1027] or TUZN_RS04930 [TUZN_1029] or lpdA [TUZN_1030] | -
pyruvate:thiamin diphosphate acetaldehydetransferase (decarboxylating) | H(+) + H(+) + pyruvate + Thiamine diphosphate <-> CO(2) + 2-Hydroxyethyl-ThPP | intracellular | 1.2.4.1, 2.2.1.6, 4.1.1.1 | TUZN_RS04920 [TUZN_1027] or ilvB [TUZN_1296] or TUZN_RS06240 [TUZN_1297] or TUZN_RS01265 [TUZN_0270] or TUZN_RS04930 [TUZN_1029] or lpdA [TUZN_1030] or TUZN_RS04750 [TUZN_0992] or TUZN_RS04755 [TUZN_0993] or TUZN_RS04760 [TUZN_0994] or TUZN_RS06980 [TUZN_1448] or TUZN_RS06985 [TUZN_1449] or TUZN_RS06990 [TUZN_1450] or porB [TUZN_1451] or TUZN_RS08320 [TUZN_1720] or TUZN_RS08325 [TUZN_1721] or TUZN_RS08330 [TUZN_1722] or TUZN_RS08335 [TUZN_1723] | -
R03270 | H(+) + [Dihydrolipoyllysine-residue acetyltransferase] S-acetyldihydrolipoyllysine + Thiamine diphosphate <-> 2-Hydroxyethyl-ThPP + Enzyme N6-(lipoyl)lysine | intracellular | 1.2.4.1 | TUZN_RS04920 [TUZN_1027] or TUZN_RS01265 [TUZN_0270] or TUZN_RS04930 [TUZN_1029] or lpdA [TUZN_1030] or TUZN_RS04750 [TUZN_0992] or TUZN_RS04755 [TUZN_0993] or TUZN_RS04760 [TUZN_0994] or TUZN_RS06980 [TUZN_1448] or TUZN_RS06985 [TUZN_1449] or TUZN_RS06990 [TUZN_1450] or porB [TUZN_1451] or TUZN_RS08320 [TUZN_1720] or TUZN_RS08325 [TUZN_1721] or TUZN_RS08330 [TUZN_1722] or TUZN_RS08335 [TUZN_1723] | -
enzyme N6-(dihydrolipoyl)lysine:NAD+ oxidoreductase | H(+) + NADH(2-) + Enzyme N6-(lipoyl)lysine <-> dihydrolipoylprotein + NAD(+) | intracellular | 1.8.1.4 | TUZN_RS01265 [TUZN_0270] or lpdA [TUZN_1030] or TUZN_RS00380 [TUZN_0083] or TUZN_RS00385 [TUZN_0084] or TUZN_RS08455 [TUZN_1748] or TUZN_RS08460 [TUZN_1749] or TUZN_RS04920 [TUZN_1027] or TUZN_RS04930 [TUZN_1029] or TUZN_RS04750 [TUZN_0992] or TUZN_RS04755 [TUZN_0993] or TUZN_RS04760 [TUZN_0994] or TUZN_RS06980 [TUZN_1448] or TUZN_RS06985 [TUZN_1449] or TUZN_RS06990 [TUZN_1450] or porB [TUZN_1451] or TUZN_RS08320 [TUZN_1720] or TUZN_RS08325 [TUZN_1721] or TUZN_RS08330 [TUZN_1722] or TUZN_RS08335 [TUZN_1723] | -
acetyl-CoA:enzyme N6-(dihydrolipoyl)lysine S-acetyltransferase | dihydrolipoylprotein + acetyl-CoA(4-) <-> CoA + [Dihydrolipoyllysine-residue acetyltransferase] S-acetyldihydrolipoyllysine | intracellular | 2.3.1.12 | TUZN_RS04930 [TUZN_1029] or TUZN_RS01265 [TUZN_0270] or TUZN_RS04920 [TUZN_1027] or lpdA [TUZN_1030] or TUZN_RS04750 [TUZN_0992] or TUZN_RS04755 [TUZN_0993] or TUZN_RS04760 [TUZN_0994] or TUZN_RS06980 [TUZN_1448] or TUZN_RS06985 [TUZN_1449] or TUZN_RS06990 [TUZN_1450] or porB [TUZN_1451] or TUZN_RS08320 [TUZN_1720] or TUZN_RS08325 [TUZN_1721] or TUZN_RS08330 [TUZN_1722] or TUZN_RS08335 [TUZN_1723] | -
ethanol:NAD+ oxidoreductase | H(+) + NADH(2-) + acetaldehyde <-> ethanol + NAD(+) | intracellular | 1.1.1.1, 1.1.1.6, 1.1.1.71, 1.1.1.78 | TUZN_RS00370 [TUZN_0081] or TUZN_RS10055 [TUZN_2066] | -
Ethanol:NADP+ oxidoreductase | H(+) + NADPH + acetaldehyde <-> ethanol + NADP(+) | intracellular | 1.1.1.1, 1.1.1.184, 1.1.1.191, 1.1.1.2, 1.1.1.21, 1.1.1.215, 1.1.1.263, 1.1.1.265, 1.1.1.283, 1.1.1.71, 1.1.1.72, 1.1.1.79, 1.1.1.91 | TUZN_RS00370 [TUZN_0081] or TUZN_RS10055 [TUZN_2066] | -
ethanol:cytochrome c oxidoreductase | 2 H(+) + 2 ferrocytochrome c + acetaldehyde <-> 2 ferricytochrome c + ethanol | intracellular | 1.1.2.8 | TUZN_RS00370 [TUZN_0081] or TUZN_RS10055 [TUZN_2066] | -
ethanol:cytochrome c oxidoreductase | 2 H(+) + 2 a reduced cytochrome cL + acetaldehyde <-> ethanol + 2 Cytochrome cL | intracellular | 1.1.2.7 | TUZN_RS00370 [TUZN_0081] or TUZN_RS10055 [TUZN_2066] | -
ATP:oxaloacetate carboxy-lyase (transphosphorylating;phosphoenolpyruvate-forming) | CO(2) + ADP + phosphoenolpyruvate <-> ATP + oxaloacetate | intracellular | 4.1.1.49 | ppcA [TUZN_0944] or ppcA [TUZN_1658] | -
GTP:oxaloacetate carboxy-lyase (adding GTP;phosphoenolpyruvate-forming) | H(+) + oxaloacetate + GTP <-> CO(2) + GDP(2-) + phosphoenolpyruvate | intracellular | 4.1.1.32 | ppcA [TUZN_0944] or ppcA [TUZN_1658] | -
ITP:oxaloacetate carboxy-lyase (adding ITP; phosphoenolpyruvate-forming) | H(+) + CO(2) + phosphoenolpyruvate + IDP <-> ITP(3-) + oxaloacetate | intracellular | 4.1.1.32, 4.1.1.49 | ppcA [TUZN_0944] or ppcA [TUZN_1658] | -
ATP:pyruvate 2-O-phosphotransferase | pyruvate + ATP <-> H(+) + ADP + phosphoenolpyruvate | intracellular | 2.7.1.40 | pyk [TUZN_1601] or TUZN_RS10550 [TUZN_2170] or ppsA [TUZN_0526] | -
ATP:D-fructose-6-phosphate 1-phosphotransferase | H(+) + D-fructofuranose 1,6-bisphosphate(4-) + ADP <-> ATP + beta-D-fructofuranose 6-phosphate(2-) | intracellular | 2.7.1.11 | TUZN_RS01855 [TUZN_0389] or fbp [TUZN_1742] | -
D-Fructose-1,6-bisphosphate 1-phosphohydrolase | H2O + D-fructofuranose 1,6-bisphosphate(4-) <-> beta-D-fructofuranose 6-phosphate(2-) + phosphate | intracellular | 3.1.3.11 | fbp [TUZN_1742] or TUZN_RS01855 [TUZN_0389] | -
alpha-D-Glucose 6-phosphate ketol-isomerase | beta-D-fructofuranose 6-phosphate(2-) <-> alpha-D-glucose 6-phosphate(2-) | intracellular | 5.3.1.9 | TUZN_RS03115 [TUZN_0650] | -
alpha-D-Glucose 6-phosphate ketol-isomerase | alpha-D-glucose 6-phosphate(2-) <-> beta-D-glucose 6-phosphate(2-) | intracellular | 5.1.3.15, 5.3.1.9 | TUZN_RS03115 [TUZN_0650] | -
D-glucose-6-phosphate aldose-ketose-isomerase | beta-D-fructofuranose 6-phosphate(2-) <-> beta-D-glucose 6-phosphate(2-) | intracellular | 5.3.1.9 | TUZN_RS03115 [TUZN_0650] | -
ATP:beta-D-glucose 6-phosphotransferase | H(+) + beta-D-glucose 6-phosphate(2-) + ADP <-> beta-D-glucose + ATP | intracellular | 2.7.1.1, 2.7.1.2 | TUZN_RS09130 [TUZN_1879] | -
Polyphosphate:D-glucose 6-phosphotransferase | beta-D-glucose + an oligophosphate <-> an oligophosphate + beta-D-glucose 6-phosphate(2-) | intracellular | 2.7.1.63 | TUZN_RS09130 [TUZN_1879] | -
Polyphosphate:D-glucose 6-phosphotransferase | an oligophosphate + alpha-D-glucose <-> an oligophosphate + alpha-D-glucose 6-phosphate(2-) | intracellular | 2.7.1.63 | TUZN_RS09130 [TUZN_1879] | -
ATP:alpha-D-glucose 6-phosphotransferase | H(+) + alpha-D-glucose 6-phosphate(2-) + ADP <-> ATP + alpha-D-glucose | intracellular | 2.7.1.1, 2.7.1.2 | TUZN_RS09130 [TUZN_1879] | -
alpha-D-Glucose 6-phosphate phosphohydrolase | H2O + alpha-D-glucose 6-phosphate(2-) <-> phosphate + alpha-D-glucose | intracellular | 3.1.3.9 | TUZN_RS09130 [TUZN_1879] | -
ADP:D-glucose 6-phosphotransferase | H(+) + AMP + alpha-D-glucose 6-phosphate(2-) <-> ADP + alpha-D-glucose | intracellular | 2.7.1.147 | TUZN_RS09130 [TUZN_1879] | -
ADP:D-glucose 6-phosphotransferase | H(+) + AMP + beta-D-glucose 6-phosphate(2-) <-> beta-D-glucose + ADP | intracellular | 2.7.1.147 | TUZN_RS09130 [TUZN_1879] | -
ADP:D-fructose-6-phosphate 1-phosphotransferase | H(+) + AMP + D-fructofuranose 1,6-bisphosphate(4-) <-> ADP + beta-D-fructofuranose 6-phosphate(2-) | intracellular | 2.7.1.146 | TUZN_RS01855 [TUZN_0389] or fbp [TUZN_1742] | -
Acetate:CoA ligase (AMP-forming) | diphosphate(3-) + AMP + acetyl-CoA(4-) <-> CoA + acetate + ATP | intracellular | 6.2.1.1 | TUZN_RS00960 [TUZN_0208] or acs [TUZN_1743] or TUZN_RS10430 [TUZN_2145] | -
Acetate:CoA ligase (ADP-forming) | CoA + acetate + ATP <-> acetyl-CoA(4-) + ADP + phosphate | intracellular | 6.2.1.13 | TUZN_RS00960 [TUZN_0208] or acs [TUZN_1743] or TUZN_RS10430 [TUZN_2145] | -

Subsystem: Glycolysis / Gluconeogenesis